One subsystem of NCI_H226 (SysBioChalmers/EnzymeConstrained_humanModels), a genome-scale metabolic model of Homo sapiens: 56 reactions and 46 genes.

1. HMR_4214, EC 1.13.11.11, 1.13.11.52
   O2 + tryptophan => L-formylkynurenine  (cytosol)
   Genes: IDO1
   Evidence: PMID 10564724, 446865, 7514170

2. HMR_4216, EC 3.5.1.49, 3.5.1.9
   H2O + L-formylkynurenine => formate + H+ + kynurenine  (cytosol)
   Genes: AFMID

3. HMR_4222, EC 2.6.1.7
   4-hydroxy-2-quinolinecarboxylic acid + glutamate + H2O <=> AKG + kynurenine  (cytosol)
   Genes: KYAT3 or KYAT1
   Evidence: PMID 10756023

4. HMR_4244, EC 2.6.1.7
   3-hydroxy-L-kynurenine + AKG => 4-(2-amino-3-hydroxyphenyl)-2,4-dioxobutanoate + glutamate  (cytosol)
   Genes: KYAT3 or KYAT1
   Evidence: PMID 1017797

5. HMR_4246, EC 2.6.1.7
   3-hydroxy-L-kynurenine + AKG <=> glutamate + H2O + xanthurenate  (cytosol)
   Genes: KYAT3 or KYAT1
   Evidence: PMID 10559215, 8908429

6. HMR_6725, EC 2.6.1.1, 2.6.1.5, 2.6.1.57
   AKG + phenylalanine <=> glutamate + phenylpyruvate  (cytosol)
   Genes: GOT1 or GOT2

7. HMR_6768, EC 2.6.1.1, 2.6.1.5, 2.6.1.57
   AKG + tyrosine => 4-hydroxyphenylpyruvate + glutamate  (cytosol)
   Genes: GOT1 or GOT2
   Evidence: PMID 15865, 3207426, 4396841, 7719646, 7999802

8. HMR_6772, EC 1.13.11.27
   4-hydroxyphenylpyruvate + O2 => CO2 + homogentisate  (cytosol)
   Genes: HPD
   Evidence: PMID 2014797, 3037254, 4627454

9. HMR_6774, EC 1.13.11.5
   homogentisate + O2 => 4-maleylacetoacetate + H+  (cytosol)
   Genes: HGD
   Evidence: PMID 7705358, 9244427

10. HMR_6776, EC 5.2.1.2
   4-maleylacetoacetate => fumarylacetoacetate  (cytosol)
   Genes: GSTZ1

11. HMR_6778, EC 3.7.1.2
   fumarylacetoacetate + H2O => acetoacetate + fumarate + H+  (cytosol)
   Genes: FAH
   Evidence: PMID 8364576

12. HMR_4218, EC 3.7.1.3
   H2O + L-formylkynurenine => alanine + formylanthranilate + H+  (cytosol)
   Genes: KYNU
   Evidence: PMID 11354681, 162555, 17334708, 1772066

13. HMR_4219, EC 3.5.1.9
   formylanthranilate + H2O => anthranilate + formate + H+  (cytosol)
   Genes: AFMID
   Evidence: PMID 4140137, 4190298

14. HMR_4242, EC 1.3.8.6
   glutaryl-CoA + H+ + ubiquinone => CO2 + crotonyl-CoA + ubiquinol  (mitochondria)
   Genes: GCDH
   Evidence: PMID 3081514

15. HMR_4243, EC 1.3.8.6
   FAD + glutaryl-CoA + H+ => CO2 + crotonyl-CoA + FADH2  (mitochondria)
   Genes: GCDH

16. HMR_6713, EC 1.4.3.4, 1.4.3.22
   H2O + O2 + tryptamine => H+ + H2O2 + indole-3-acetaldehyde + NH3  (cytosol)
   Genes: MAOA

17. HMR_6714, EC 1.2.1.3
   H2O + indole-3-acetaldehyde + NAD+ => 2 H+ + indoleacetate + NADH  (cytosol)
   Genes: ALDH3A2 or ALDH2 or ALDH1B1 or ALDH9A1 or ALDH7A1

18. HMR_6715, EC 2.1.1.6
   indoleacetate + SAM => methyl-indole-3-acetate + SAH  (cytosol)
   Genes: COMT or LRRC51 or TOMT
   Evidence: PMID 8527006

19. HMR_6716, EC 1.13.11.52
   5-hydroxy-L-tryptophan + O2 => 5-hydroxy-N-formylkynurenine  (cytosol)
   Genes: IDO1

20. HMR_6717, EC 3.5.1.9
   5-hydroxy-N-formylkynurenine + H2O => 5-hydroxykynurenine + formate + H+  (cytosol)
   Genes: AFMID

21. HMR_6734
   H2O + salsolinol <=> acetaldehyde + dopamine  (cytosol)
   Evidence: PMID 8891913, 10556560

22. HMR_6758, EC 1.4.3.4, 1.4.3.6, 1.4.3.21, 1.4.3.22
   dopamine + H2O + O2 => 3,4-dihydroxyphenylacetaldehyde + H+ + H2O2 + NH3  (cytosol)
   Genes: AOC2

23. HMR_6760, EC 1.2.1.5
   3,4-dihydroxyphenylacetaldehyde + H2O + NAD+ => 3,4-dihydroxyphenylacetate + 2 H+ + NADH  (cytosol)
   Genes: ALDH3B1 or ALDH1A3

24. HMR_6762, EC 2.1.1.6
   3,4-dihydroxyphenylacetate + SAM => H+ + homovanillate + SAH  (cytosol)
   Genes: COMT or LRRC51 or TOMT

25. HMR_6761, EC 1.2.1.5
   3,4-dihydroxyphenylacetaldehyde + H2O + NADP+ => 3,4-dihydroxyphenylacetate + 2 H+ + NADPH  (cytosol)
   Genes: ALDH3B1 or ALDH1A3

26. HMR_6763, EC 2.1.1.6
   dopamine + SAM => 3-methoxytyramine + H+ + SAH  (cytosol)
   Genes: COMT or LRRC51 or TOMT

27. HMR_6764, EC 1.4.3.4
   3-methoxytyramine + H2O + O2 => 3-methoxy-4-hydroxyphenylacetaldehyde + H+ + H2O2 + NH3  (cytosol)
   Genes: MAOA

28. HMR_6766, EC 1.2.1.5
   3-methoxy-4-hydroxyphenylacetaldehyde + H2O + NAD+ => 2 H+ + homovanillate + NADH  (cytosol)
   Genes: ALDH3B1 or ALDH1A3
   Evidence: PMID 17379813, 18621017

29. HMR_6767, EC 1.2.1.5
   3-methoxy-4-hydroxyphenylacetaldehyde + H2O + NADP+ => 2 H+ + homovanillate + NADPH  (cytosol)
   Genes: ALDH3B1 or ALDH1A3
   Evidence: PMID 1898068

30. HMR_6808, EC 1.11.1.7
   dopamine + H2O2 <=> dopamine-O-quinone + 2 H2O  (cytosol)
   Genes: PRDX6 or PXDN
   Evidence: PMID 9164836

31. HMR_6811, EC 2.5.1.18
   5-S-glutathionyl-dopamine <=> dopamine-O-quinone + GSH  (cytosol)
   Genes: GSTP1 or GSTZ1 or GSTM3 or MGST3 or GSTO1 or GSTM4 or GSTK1
   Evidence: PMID 9164836, 10903891

32. HMR_6813, EC 1.11.1.7, 1.11.1.8, 1.11.2.2
   dopaminochrome + 2 H+ + H2O <=> dopamine-O-quinone + H2O2  (cytosol)
   Genes: PRDX6

33. HMR_6815, EC 2.5.1.18
   5-S-glutathionyl-aminochrome reduced <=> dopaminochrome + GSH  (cytosol)
   Genes: GSTP1 or GSTZ1 or GSTM3 or MGST3 or GSTO1 or GSTM4 or GSTK1
   Evidence: PMID 9503014, 8307579, 9480897, 2034681, 2345169, 8276420, 8473333, 1885604, 7587384, 8617495, 7789971, 9396740, 9417084, 8703034, 9278457, 10783391, 12618591, 12042665, 12720545, 14742434

34. HMR_6817, EC 1.6.5.5
   dopaminochrome + H+ + NADPH <=> leukoaminochrome + NADP+  (cytosol)
   Genes: CRYZ
   Evidence: PMID 9164836

35. HMR_6883, EC 2.5.1.18
   5-S-glutathionyl-L-dopa <=> GSH + L-dopaquinone  (cytosol)
   Genes: GSTP1 or GSTZ1 or GSTM3 or MGST3 or GSTO1 or GSTM4 or GSTK1
   Evidence: PMID 10903891

36. HMR 6876
   2-carboxy-2,3-dihydro-5,6-dihydroxyindole + L-dopaquinone <=> L-dopa + L-dopachrome  (cytosol)
   Evidence: PMID 11744399

37. HMR_6730, EC 2.1.1.6
   L-dopa + SAM => 3-O-methyldopa + H+ + SAH  (cytosol)
   Genes: COMT or LRRC51 or TOMT
   Evidence: PMID 12075857

38. HMR_6736, EC 2.1.1.6
   salsolinol + SAM => H+ + N-methylsalsolinol + SAH  (cytosol)
   Genes: COMT or LRRC51 or TOMT
   Evidence: PMID 10556560, 8891913

39. HMR_6746, EC 2.1.1.6
   adrenaline + SAM => H+ + L-metanephrine + SAH  (cytosol)
   Genes: COMT or LRRC51 or TOMT

40. L-Metanephrine:Oxygen Oxidoreductase (Deaminating) (Flavin-Containing), EC 1.4.3.4
   H2O + L-metanephrine + O2 => 3-methoxy-4-hydroxyphenylglycolaldehyde + H2O2 + methylamine  (cytosol)
   Genes: MAOA

41. HMR_6748, EC 1.2.1.5
   3-methoxy-4-hydroxyphenylglycolaldehyde + H2O + NAD+ => 2 H+ + NADH + vanillylmandelate  (cytosol)
   Genes: ALDH3B1 or ALDH1A3
   Evidence: PMID 17379813, 18621017

42. Catechol O-Methyltransferase, EC 2.1.1.6
   3,4-dihydroxymandelate + SAM <=> H+ + SAH + vanillylmandelate  (cytosol)
   Genes: COMT or LRRC51 or TOMT

43. HMR_6749, EC 1.2.1.5
   3-methoxy-4-hydroxyphenylglycolaldehyde + H2O + NADP+ => 2 H+ + NADPH + vanillylmandelate  (cytosol)
   Genes: ALDH3B1 or ALDH1A3
   Evidence: PMID 17379813, 18621017

44. HMR_6750, EC 2.1.1.6
   noradrenaline + SAM => H+ + normetanephrine + SAH  (cytosol)
   Genes: COMT or LRRC51 or TOMT

45. HMR_6753, EC 1.2.1.5
   3,4-dihydroxymandelaldehyde + H2O + NAD+ => 3,4-dihydroxymandelate + 2 H+ + NADH  (cytosol)
   Genes: ALDH3B1 or ALDH1A3
   Evidence: PMID 10424772, 11958479, 3466164

46. HMR_6754, EC 1.2.1.5
   3,4-dihydroxymandelaldehyde + H2O + NADP+ => 3,4-dihydroxymandelate + 2 H+ + NADPH  (cytosol)
   Genes: ALDH3B1 or ALDH1A3
   Evidence: PMID 11790142, 12604221

47. HMR_6756, EC 1.1.1.1
   3,4-dihydroxymandelaldehyde + H+ + NADH <=> 3,4-dihydroxyphenylethyleneglycol + NAD+  (cytosol)
   Genes: ADHFE1 or ADH6 or ADH5

48. HMR_6770, EC 1.4.3.2
   H2O + O2 + tyrosine => 4-hydroxyphenylpyruvate + H+ + H2O2 + NH3  (cytosol)
   Genes: IL4I1
   Evidence: PMID 15865, 3207426, 4396841, 7719646, 7999802

49. HMR_6788, EC 2.1.1.49, 2.1.1.6
   SAM + tyramine => H+ + N-methyltyramine + SAH  (cytosol)
   Genes: COMT or LRRC51 or TOMT
   Evidence: PMID 9813302, 10552930

50. HMR_6789, EC 1.4.3.4, 1.4.3.21
   H2O + O2 + tyramine => 4-hydroxyphenylacetaldehyde + H+ + H2O2 + NH3  (cytosol)
   Genes: AOC2

51. HMR_6790, EC 1.2.1.5
   4-hydroxyphenylacetaldehyde + H2O + NAD+ => 4-hydroxyphenylacetate + 2 H+ + NADH  (cytosol)
   Genes: ALDH3B1 or ALDH1A3

52. HMR_6791, EC 1.2.1.5
   4-hydroxyphenylacetaldehyde + H2O + NADP+ => 4-hydroxyphenylacetate + 2 H+ + NADPH  (cytosol)
   Genes: ALDH3B1 or ALDH1A3

53. Steryl-Sulfatase, EC 3.1.6.2
   3,5,3-triiodothyronine-4-sulfate + H2O => H+ + reverse triiodthyronine + sulfate  (cytosol)
   Genes: STS
   Evidence: PMID 3988241, 8767510, 2765556, 7263841, 11861502

54. L-Phenylalanine:Oxygen Oxidoreductase (Decarboxylating), EC 1.11.1.7
   O2 + phenylalanine => 2-phenylacetamide + CO2 + H2O  (cytosol)
   Genes: PRDX6 or PXDN

55. HMR_6829, EC 2.8.2.-
   3,3-diiodo-L-thyronine + PAPS => 3,3-diiodo-L-thyronine-4-O-sulfate + H+ + PAP  (cytosol)
   Genes: NDST1 or UST or CHST10 or HS6ST1 or CHST7 or HS2ST1 or NDST2 or CHST2
   Evidence: PMID 10199779, 9463486, 8767510, 11397879, 12039030

56. HMR_6831, EC 3.1.6.2
   3,3-diiodo-L-thyronine-4-O-sulfate + H2O => 3,3-diiodo-L-thyronine + H+ + sulfate  (cytosol)
   Genes: STS
   Evidence: PMID 8767510, 2765556, 7263841, 11861502, 3988241

Subsystem: Phenylalanine, tyrosine and tryptophan biosynthesis